A KEGG organism pathway
Organism: Pseudomonas alvandae B21-020 (Prokaryotes > Bacteria > other Gammaproteobacteria > Pseudomonas)
Projected from a reference pathway through KEGG orthologs, so not all of it need apply to this organism.

[Genes]
* LOY40_01275: RNA pyrophosphohydrolase [K08311; EC 3.6.1.-]
* rne (LOY40_08230): ribonuclease E [K08300; EC 3.1.26.12]
* rhlB (LOY40_05285): ATP-dependent RNA helicase RhlB [K03732; EC 5.6.2.7]
* eno (LOY40_23020): phosphopyruvate hydratase [K01689; EC 4.2.1.11]
* pnp (LOY40_04065): polyribonucleotide nucleotidyltransferase [K00962; EC 2.7.7.8]
* LOY40_25075: DEAD/DEAH box helicase [K11927; EC 5.6.2.7]
* rnr (LOY40_02975): ribonuclease R [K12573; EC 3.1.13.1]
* LOY40_20145: DEAD/DEAH box helicase [K05592; EC 5.6.2.7]
* recQ (LOY40_21150): DNA helicase RecQ [K03654; EC 5.6.2.4]
* rho (LOY40_28000): transcription termination factor Rho [K03628]
* dnaK (LOY40_03955): molecular chaperone DnaK [K04043]
* groL (LOY40_06350): chaperonin GroEL [K04077; EC 5.6.1.7]
* hfq (LOY40_02920): RNA chaperone Hfq [K03666]
* ppk1 (LOY40_28040): polyphosphate kinase 1 [K00937; EC 2.7.4.1]
* LOY40_24535: polynucleotide adenylyltransferase PcnB [K00970; EC 2.7.7.19]

Name of this pathway: RNA degradation - Pseudomonas alvandae B21-020
KEGG pathway pcas03018
Class: Genetic Information Processing > Folding, sorting and degradation
